One subsystem of Homo sapiens (SystemsBioinformatics/ecmtool), a genome-scale metabolic model of Homo sapiens: 4 reactions and 3 genes.

1. Adenosine deaminase, EC 3.5.4.4
   Adenosine + H2O + H+ → Inosine + Ammonium  (cytosol)
   Genes: ADA

2. Purine-nucleoside phosphorylase (Inosine), EC 2.4.2.1, 2.4.2.15
   Inosine + Phosphate ⇌ Hypoxanthine + Alpha-D-Ribose 1-phosphate  (cytosol)
   Genes: ZNF384

3. Purine-nucleoside phosphorylase (Guanosine), EC 2.4.2.1, 2.4.2.15
   Guanosine + Phosphate ⇌ Guanine + Alpha-D-Ribose 1-phosphate  (cytosol)
   Genes: ZNF384

4. 5'-nucleotidase (IMP), EC 3.1.3.5, 3.1.3.99
   H2O + IMP C10H11N4O8P → Inosine + Phosphate  (cytosol)
   Genes: NT5C2

Genes: ADA, NT5C2, ZNF384

Subsystem: Purine Catabolism